Path2Models BMID000000142703: Streptomycin biosynthesis
Organism: Psychroflexus torquis (strain ATCC 700755 / ACAM 623)
4 reactions and 9 genes.
The model assigns no subsystems; reactions are grouped by the KEGG pathway of their KEGG reaction, so a group may be only a fragment of its pathway. Arrows are two-way because the pipeline did not curate directions.

reaction | equation | compartment | EC | gene rule | PMID
dTDP-6-deoxy-L-talose:NADP+ 4-oxidoreductase | H(+) + dTDP-4-dehydro-6-deoxy-L-mannose(2-) + NADPH <=> NADP(+) + dTDP-6-deoxy-beta-L-mannose | intracellular | 1.1.1.133, 1.1.1.134 | P700755_000192 or P700755_002025 | -
dTDP-4-dehydro-6-deoxy-D-glucose 3,5-epimerase | dTDP-4-dehydro-6-deoxy-L-mannose(2-) <=> dTDP-4-dehydro-6-deoxy-alpha-D-glucose | intracellular | 5.1.3.13 | P700755_002026 | -
dTDPglucose 4,6-hydro-lyase | H2O + dTDP-4-dehydro-6-deoxy-alpha-D-glucose <=> dTDP-alpha-D-glucose | intracellular | 4.2.1.46 | P700755_001642 or P700755_002028 or P700755_002092 | -
dTTP:alpha-D-glucose-1-phosphate thymidylyltransferase | H(+) + diphosphate(3-) + dTDP-alpha-D-glucose <=> H(+) + dTTP(3-) + alpha-D-glucose 1-phosphate(2-) | intracellular | 2.7.7.24, 2.7.7.33 | P700755_001640 or P700755_001719 or P700755_002027 | -

Genes: P700755_000192, P700755_002025, P700755_002026, P700755_001642, P700755_002028, P700755_002092, P700755_001640, P700755_001719, P700755_002027